Reactions with no subsystem in Aspergillus fumigatus (part 4 of 7)
Subsystem of Model Exported from COBRA Toolbox (Chao-NNU/Pan-genome-sacle-metabolic-model-of-Aspergillus), a genome-scale metabolic model of Aspergillus fumigatus. It holds 1210 reactions and 526 genes.

516. acyl-CoA:1.2-diacyl-sn-glycerol O-acyltransferase (2.3.1.20) (UF00969_C)
   1,2-diacyl-sn-glycerol + acyl-CoA + 2 H+ -> coenzyme A(4-) + triglyceride  (cytosol)
   Genes: KAH1885049.1

517. triacylglycerol acylhydrolase (3.1.1.3) (UF01528_C)
   H2O + triglyceride -> 1,2-diacyl-sn-glycerol + fatty acid  (cytosol)
   Genes: KAH1889549.1

518. CDPethanolamine:1.2-diacylglycerol ethanolaminephosphotransferase (2.7.8.1) (UF01484_C)
   1,2-diacyl-sn-glycerol + CDP-ethanolamine(1-) -> CMP(2-) + H+ + phosphatidylethanolamine zwitterion  (cytosol)
   Genes: KAH1877254.1 or KAH1887392.1

519. phosphatidylethanolamine 2-acylhydrolase (3.1.1.4) (UF01534_C)
   H2O + phosphatidylethanolamine zwitterion -> 1-acyl-sn-glycero-3-phosphoethanolamine + fatty acid  (cytosol)
   Genes: KAH1887940.1

520. Phosphatidylethanolamine ethanolaminephosphohydrolase (3.1.4.3) (UF01703_C)
   H2O + phosphatidylethanolamine zwitterion -> 1,2-diacyl-sn-glycerol + O-phosphonatoethanaminium(1-) + H+  (cytosol)
   Genes: KAH1884539.1

521. (2.7.8.2) (UF01487_C)
   1,2-diacyl-sn-glycerol + CDP-choline(1-) -> CMP(2-) + 1,2-diacyl-sn-glycero-3-phosphocholine  (cytosol)
   Genes: KAH1887392.1

522. phosphatidylcholine acylhydrolase (3.1.1.4|3.1.1.5) (UF01535_C), EC 3.1.1.32
   2 H2O + 1,2-diacyl-sn-glycero-3-phosphocholine -> 2 fatty acid + sn-glycero-3-phosphocholine + H+  (cytosol)
   Genes: KAH1887940.1

523. sn-Glycero-3-phosphocholine glycerophosphohydrolase (3.1.4.2|3.1.4.46) (UF01701_C)
   sn-glycero-3-phosphocholine + H2O -> choline + sn-glycerol 3-phosphate(2-) + H+  (cytosol)
   Genes: KAH1886839.1

524. phosphatidylcholine 2-acylhydrolase (3.1.1.4) (UF01536_C)
   H2O + 1,2-diacyl-sn-glycero-3-phosphocholine -> 1-O-acyl-sn-glycero-3-phosphocholine(1+) + fatty acid  (cytosol)
   Genes: KAH1887940.1

525. Acyl-CoA:1-acyl-sn-glycero-3-phosphocholine O-acyltransferase (2.3.1.23) (UF00974_C)
   1-O-acyl-sn-glycero-3-phosphocholine(1+) + acyl-CoA -> coenzyme A(4-) + H+ + 1,2-diacyl-sn-glycero-3-phosphocholine  (cytosol)
   Genes: KAH1889802.1

526. phosphatidylcholine phosphatidohydrolase (3.1.4.4) (UF01707_C)
   H2O + 1,2-diacyl-sn-glycero-3-phosphocholine -> choline + 2 H+ + phosphatidate  (cytosol)
   Genes: KAH1871393.1

527. (3.1.3.4) (UF01637_C)
   H2O + phosphatidate -> 1,2-diacyl-sn-glycerol + phosphate  (cytosol)
   Genes: KAH1864244.1

528. triacylglycerol lipase (3.1.1.3) (UF01527_C)
   1,2-diacyl-sn-glycerol + H2O -> 2-monoglyceride + fatty acid  (cytosol)
   Genes: KAH1889549.1

529. acyl-CoA:2-acylglycerol O-acyltransferase (2.3.1.22) (UF00970_C)
   2-monoglyceride + acyl-CoA + 2 H+ -> 1,2-diacyl-sn-glycerol + coenzyme A(4-)  (cytosol)
   Genes: KAH1877384.1

530. Phosphatidate 1 g (monounsaturated) transport (UF02456_C)
   2 H+ + phosphatidate -> 0.6582 phosphatidate 1 g (monounsaturated)  (cytosol)

531. Phosphocholine 1 g (monounsaturated) transport (UF02459_TCM)
   1,2-diacyl-sn-glycero-3-phosphocholine -> 0.7454 Phosphocholine 1 g (monounsaturated)  (cytosol)

532. 1-Acyl-sn-glycero-3-phosphocholine acylhydrolase (3.1.1.5) (UF01541_C)
   1-O-acyl-sn-glycero-3-phosphocholine(1+) + H2O -> fatty acid + sn-glycero-3-phosphocholine + H+  (cytosol)
   Genes: KAH1875640.1

533. CTP:ethanolamine-phosphate cytidylyltransferase (2.7.7.14) (UF01470_C)
   CTP(4-) + O-phosphonatoethanaminium(1-) + H+ -> CDP-ethanolamine(1-) + diphosphate(3-)  (cytosol)
   Genes: KAH1863367.1

534. phosphatidylethanolamine zwitterion transport (UF02460_TCM)
   phosphatidylethanolamine zwitterion -> 0.7033 phosphatidylethanolamine 1 g (monounsaturated)  (cytosol)

535. 1D-myo-inositol 1-phosphate phosphohydrolase (3.1.3.25) (UF01631_C)
   H2O + 1D-myo-inositol 1-phosphate -> myo-Inositol + phosphate  (cytosol)
   Genes: KAH1884096.1

536. myo-Inositol:oxygen oxidoreductase (1.13.99.1) (UF00338_C)
   myo-Inositol + dioxygen -> D-glucopyranuronate + H2O + H+  (cytosol)
   Genes: KAH1862412.1

537. 1-D-Galactosyl-myo-inositol galactohydrolase (3.2.1.22) (UF01724_C)
   D-galactopyranose + myo-Inositol <-> alpha-D-galactosyl-(1->3)-1D-myo-inositol + H2O  (cytosol)
   Genes: KAH1873586.1 or KAH1863122.1

538. 1-phosphatidyl-1D-myo-inositol 1 gram (monounsaturated) (UF02471_TCM)
   H+ + 1-phosphatidyl-1D-myo-inositol(1-) -> 0.8214 1-phosphatidyl-1D-myo-inositol 1 gram (monounsaturated)  (cytosol)

539. CDP-diacylglycerol:L-serine 3-phosphatidyltransferase (2.7.8.8) (UF01494_C)
   CDP-diacylglycerol(2-) + L-serine zwitterion -> CMP(2-) + H+ + 3-sn-phosphatidyl-L-serine(1-)  (cytosol)
   Genes: KAH1873248.1

540. 3-sn-phosphatidyl-L-serine(1-) transport (UF02468_TCM)
   H+ + 3-sn-phosphatidyl-L-serine(1-) -> 0.7463 phosphoserine 1 g (monounsaturated)  (cytosol)

541. CTP:choline-phosphate cytidylyltransferase (2.7.7.15) (UF01471_C)
   choline phosphate(1-) + CTP(4-) + H+ -> CDP-choline(1-) + diphosphate(3-)  (cytosol)
   Genes: KAH1876277.1

542. CDP phosphohydrolase (3.6.1.5) (UF01841_C)
   CTP(4-) + H2O -> CDP(3-) + H+ + phosphate  (cytosol)
   Genes: KAH1865040.1

543. artificial (UF02414_C)
   0.716 ATP(4-) + 0.697 CTP(4-) + 0.718 GTP(4-) + H2O + 3.064 H+ + 0.934 UTP(4-) -> 3.064 diphosphate(3-) + RNA 1 g  (cytosol)

544. Xanthosine-5'-phosphate:L-glutamine amido-ligase (AMP-forming) (6.3.5.2) (UF02383_C)
   ATP(4-) + L-glutamine zwitterion + H2O + 5'-xanthylate(2-) -> AMP(2-) + L-glutamate + GMP(2-) + 2 H+ + diphosphate(3-)  (cytosol)
   Genes: KAH1880564.1

545. L-aspartate:L-glutamine amido-ligase (AMP-forming) (6.3.5.4) (UF02385_C)
   L-aspartate + ATP(4-) + L-glutamine zwitterion + H2O -> AMP(2-) + L-asparagine zwitterion + L-glutamate + H+ + diphosphate(3-)  (cytosol)
   Genes: KAH1889397.1

546. L-asparagine amidohydrolase (3.5.1.1|3.5.1.38|3.5.5.4) (UF01754_C)
   L-asparagine zwitterion + H2O -> L-aspartate + ammonium  (cytosol)
   Genes: KAH1868832.1

547. carbamoyl-phosphate:L-aspartate carbamoyltransferase (2.1.3.2) (UF00860_C)
   L-aspartate + carbamoyl phosphate(2-) -> N-carbamoyl-L-aspartate(2-) + H+ + phosphate  (cytosol)
   Genes: KAH1879587.1

548. (S)-dihydroorotate amidohydrolase (3.5.2.3) (UF01785_C)
   N-carbamoyl-L-aspartate(2-) + H+ <-> (S)-dihydroorotate + H2O  (cytosol)
   Genes: KAH1864864.1

549. dihydroorotate dehydrogenase, molecular oxygen can replace fumarate (1.3.98.1) (UF00718_C)
   (S)-dihydroorotate + dioxygen -> hydrogen peroxide + orotate  (cytosol)
   Genes: KAH1867164.1

550. ATP:L-aspartate 4-phosphotransferase (2.7.2.4) (UF01406_C)
   L-aspartate + ATP(4-) -> 4-phosphonato-L-aspartic acid(2-) + ADP(3-)  (cytosol)
   Genes: KAH1874522.1

551. L-aspartate 1-carboxy-lyase (beta-alanine-forming) (4.1.1.11|4.1.1.15) (UF01879_C)
   L-aspartate + H+ -> beta-alanine zwitterion + CO2  (cytosol)
   Genes: KAH1874283.1

552. L-Aspartate:tRNA(Asp) ligase (AMP-forming) (6.1.1.12|6.1.1.23) (UF02248_C)
   L-aspartate + ATP(4-) + TRNA(Asp) -> AMP(2-) + Asp-tRNA(Asp) + diphosphate(3-)  (cytosol)
   Genes: KAH1876778.1

553. 1-(5-Phosphoribosyl)-5-amino-4-carboxyimidazole:L-aspartate ligase (ADP-forming) (6.3.2.6) (UF02369_C)
   5-amino-1-(5-phosphonato-D-ribosyl)imidazolium-4-carboxylate(2-) + L-aspartate + ATP(4-) -> (S)-2-[5-Amino-1-(5-phospho-D-ribosyl)imidazole-4-carboxamido]succinate + ADP(3-) + 2 H+ + phosphate  (cytosol)
   Genes: KAH1870356.1

554. L-Asparagine:tRNA(Asn) ligase (AMP-forming) (6.1.1.22) (UF02258_C)
   L-asparagine zwitterion + ATP(4-) + TRNA(Asn) -> AMP(2-) + Asn-tRNA(Asn) + diphosphate(3-)  (cytosol)
   Genes: KAH1872390.1

555. HCO3-:L-glutamine amido-ligase (ADP-forming. carbamate-phosphorylating) (6.3.5.5) (UF02386_C)
   2 ATP(4-) + L-glutamine zwitterion + H2O + hydrogencarbonate -> 2 ADP(3-) + carbamoyl phosphate(2-) + L-glutamate + 2 H+ + phosphate  (cytosol)
   Genes: KAH1879587.1

556. incomplete (UF02873_C)
   L-histidine zwitterion + pyridoxal 5'-phosphate(2-) -> 4-amino-2-methyl-5-phosphonatooxymethylpyrimidine(2-)  (cytosol)

557. L-lysine:tRNALys ligase (AMP-forming) (6.1.1.6) (UF02262_C)
   ATP(4-) + L-lysinium + TRNA(Lys) -> AMP(2-) + Lys-tRNA(Lys) + diphosphate(3-)  (cytosol)
   Genes: KAH1889059.1

558. S-Adenosyl-L-methionine:uroporphyrin-III C-methyltransferase (4.99.1.4) (UF02155_C)
   iron(2+) + sirohydrochlorin(8-) -> 2 H+ + siroheme(8-)  (cytosol)
   Genes: KAH1873966.1

559. GTP:D-mannose-1-phosphate guanylyltransferase (2.7.7.13) (UF01469_C)
   GTP(4-) + H+ + alpha-D-mannose 1-phosphate(2-) -> GDP-alpha-D-mannose(2-) + diphosphate(3-)  (cytosol)
   Genes: KAH1889061.1

560. GDPmannose:dolichyl-phosphate O-D-mannosyltransferase (2.4.1.83) (UF01112_C)
   dolichyl phosphate + GDP-alpha-D-mannose(2-) -> dolichyl D-mannosyl phosphate + GDP(3-) + 2 H+  (cytosol)
   Genes: KAH1879260.1

561. mannosyl transferase (2.4.1.-) (UF01078_C)
   dolichyl D-mannosyl phosphate + H+ -> dolichyl phosphate + (1->4)-beta-D-mannan  (cytosol)

562. artificial (UF02409_C)
   6.1736 (1->4)-beta-D-mannan -> mannan 1 g  (cytosol)

563. GTP 7,8-8,9-dihydrolase(3.5.4.16) (UF01797_C)
   GTP(4-) + H2O -> 7,8-dihydroneopterin 3'-triphosphate(4-) + formate + H+  (cytosol)
   Genes: KAH1882877.1

564. 7,8-dihydroneopterin-3'-triphosphate phosphohydrolase (alkaline optimum) (3.6.1.-) (UF01616_C), EC 3.1.3.1, 3.1.3.54, 3.1.7.6
   7,8-dihydroneopterin 3'-triphosphate(4-) + 3 H2O -> 7,8-dihydroneopterin + 2 H+ + 3 phosphate  (cytosol)
   Genes: KAH1868368.1 or KAH1868195.1

565. 7,8-dihydroneopterin glycolaldehyde-lyase [6-(hydroxymethyl)-7,8-dihydropterin-forming] (4.1.2.25) (UF01932_C)
   7,8-dihydroneopterin -> 2-amino-6-(hydroxymethyl)-7,8-dihydropteridin-4-one + glycolaldehyde  (cytosol)
   Genes: KAH1871343.1

566. 6-(hydroxymethyl)-7.8-dihydropterin:4-aminobenzoate 2-amino-4-hydroxydihydropteridine-6-methenyltransferase (2.5.1.15) (UF01151_C)
   2-amino-6-(hydroxymethyl)-7,8-dihydropteridin-4-one + 4-aminobenzoate -> 7,8-dihydropteroate + H2O  (cytosol)
   Genes: KAH1871343.1

567. ATP:6-hydroxymethyl-7.8-dihydropterin 6'-diphosphotransferase (2.7.6.3) (UF01464_C)
   2-amino-6-(hydroxymethyl)-7,8-dihydropteridin-4-one + ATP(4-) -> (7,8-dihydropterin-6-yl)methyl diphosphate(3-) + AMP(2-) + H+  (cytosol)
   Genes: KAH1871343.1

568. (7.8-dihydropterin-6-yl)methyl diphosphate:4-aminobenzoate 2-amino-4-hydroxy-7.8-dihydropteridine-6-methenyltransferase (2.5.1.15) (UF01152_C)
   (7,8-dihydropterin-6-yl)methyl diphosphate(3-) + 4-aminobenzoate -> 7,8-dihydropteroate + diphosphate(3-)  (cytosol)
   Genes: KAH1871343.1

569. GTP 7.8-8.9-dihydrolase (diphosphate-forming) (3.5.4.25) (UF01801_C)
   GTP(4-) + 3 H2O -> 2,5-diamino-4-hydroxy-6-(5-phosphonatoribosylamino)pyrimidine + formate + 2 H+ + diphosphate(3-)  (cytosol)
   Genes: KAH1869381.1

570. (3.6.1.5|3.6.5.1|3.6.5.2|3.6.5.3|3.6.5.4|3.6.5.5|3.6.5.6) (UF01848_C)
   GTP(4-) + H2O -> GDP(3-) + H+ + phosphate  (cytosol)
   Genes: KAH1868194.1

571. Apyrase(3.6.1.5) (UF01856_C)
   GTP(4-) + 2 H2O -> GMP(2-) + 2 H+ + 2 phosphate  (cytosol)
   Genes: KAH1865040.1

572. dATP:cytidine 5'-phosphotransferase (2.7.1.48) (UF01351_C)
   cytidine + dATP(4-) -> CMP(2-) + dADP(3-) + H+  (cytosol)
   Genes: KAH1872408.1

573. ITP:cytidine 5'-phosphotransferase (2.7.1.48) (UF01352_C)
   cytidine + ITP(4-) -> CMP(2-) + H+ + IDP(3-)  (cytosol)
   Genes: KAH1872408.1

574. dCTP:cytidine 5'-phosphotransferase (2.7.1.48) (UF01355_C)
   cytidine + dCTP(4-) -> CMP(2-) + dCDP(3-) + H+  (cytosol)
   Genes: KAH1872408.1

575. UTP:cytidine 5'-phosphotransferase (2.7.1.48) (UF01359_C)
   cytidine + UTP(4-) -> CMP(2-) + H+ + UDP(3-)  (cytosol)
   Genes: KAH1872408.1

576. dUTP:cytidine 5'-phosphotransferase (2.7.1.48) (UF01362_C)
   cytidine + dUTP(4-) -> CMP(2-) + dUDP(3-) + H+  (cytosol)
   Genes: KAH1872408.1

577. dGTP:cytidine 5'-phosphotransferase (2.7.1.48) (UF01363_C)
   cytidine + dGTP(4-) -> CMP(2-) + dGDP(3-) + H+  (cytosol)
   Genes: KAH1872408.1

578. dTTP:cytidine 5'-phosphotransferase (2.7.1.48) (UF01364_C)
   cytidine + dTTP(4-) -> CMP(2-) + dTDP(3-) + H+  (cytosol)
   Genes: KAH1872408.1

579. dTDP phosphohydrolase (3.6.1.5) (UF01838_C)
   dTDP(3-) + H2O -> dTMP(2-) + H+ + phosphate  (cytosol)
   Genes: KAH1865040.1

580. retinal:oxygen oxidoreductase (1.2.3.1) (UF00546_C)
   H2O + dioxygen + All-trans-Retinal -> hydrogen peroxide + H+ + retinoate  (cytosol)

581. 15-cis-phytoene:acceptor oxidoreductase (1.3.99.28|1.3.99.29|1.3.99.30|1.3.99.31) (UF00719_C)
   2 ferricytochrome c + 15-cis-phytoene -> 2 ferrocytochrome c + all-trans-phytofluene  (cytosol)

582. 15-cis-phytoene:acceptor oxidoreductase (1.3.99.28|1.3.99.29|1.3.99.30|1.3.99.31|1.3.5.5) (UF00720_C)
   2 ferricytochrome c + all-trans-phytofluene -> 2 ferrocytochrome c + all-trans-zeta-carotene  (cytosol)

583. dihydroceramide.ferrocytochrome b5:oxygen oxidoreductase (4.5-dehydrogenating) (1.14.19.17) (UF00440_C)
   ceramide A (C26) + 2 ferrocytochrome b5 + 2 H+ + dioxygen -> ceramide B (C26) + 2 ferricytochrome b5 + H2O  (cytosol)
   Genes: KAH1889401.1

584. N-Acylsphingosine amidohydrolase (3.5.1.23) (UF01765_C)
   ceramide B (C26) + H2O -> cerotate + phytosphingosine(1+)  (cytosol)
   Genes: KAH1883843.1

585. N-Acylsphingosine amidohydrolase (3.5.1.23) (UF01763_C)
   ceramide A (C26) + H2O -> cerotate + sphinganine(1+)  (cytosol)
   Genes: KAH1883843.1

586. episterol,ferrocytochrome b5:oxygen oxidoreductase 5,6-dehydrogenating (1.14.19.20) (UF00445_C)
   9xi-episterol + 2 ferrocytochrome b5 + 2 H+ + dioxygen -> 5,7,24(28)-ergostatrienol + 2 ferricytochrome b5 + 2 H2O  (cytosol)
   Genes: KAH1868915.1 or KAH1869589.1 or KAH1863126.1

587. sterol O-acyltransferase (2.3.1.26) (UF00981_c)
   acyl-CoA + 9xi-episterol + 2 H+ -> coenzyme A(4-) + episterol ester  (cytosol)
   Genes: KAH1883883.1

588. sterol estarase (3.1.1.13) (UF01515_c)
   episterol ester + H2O -> 9xi-episterol + fatty acid  (cytosol)
   Genes: KAH1889549.1

589. sterol O-acyltransferase (2.3.1.26) (UF00983_c)
   acyl-CoA + fecosterol + 2 H+ -> coenzyme A(4-) + fecosterol ester  (cytosol)
   Genes: KAH1883883.1

590. sterol estarase (3.1.1.13) (UF01517_c)
   fecosterol ester + H2O -> fatty acid + fecosterol  (cytosol)
   Genes: KAH1889549.1

591. (5.3.3.5) (UF02177_C)
   fecosterol -> 9xi-episterol  (cytosol)
   Genes: KAH1880534.1 or KAH1877949.1

592. sterol O-acyltransferase (2.3.1.26) (UF00986_c)
   acyl-CoA + 2 H+ + zymosterol -> coenzyme A(4-) + zymosterol ester  (cytosol)
   Genes: KAH1883883.1

593. sterol estarase (3.1.1.13) (UF01520_c)
   H2O + zymosterol ester -> fatty acid + zymosterol  (cytosol)
   Genes: KAH1889549.1

594. S-Adenosyl-L-methionine:zymosterol C-methyltransferase (2.1.1.41) (UF00840_C)
   S-adenosyl-L-methionine zwitterion + zymosterol -> S-adenosyl-L-homocysteine zwitterion + fecosterol + 2 H+  (cytosol)
   Genes: KAH1864168.1 or KAH1881296.1

595. ethanolamine N-methyltransferase (2.1.1.-) (UF00816_C)
   S-adenosyl-L-methionine zwitterion + N-methylethanolamine <-> S-adenosyl-L-homocysteine zwitterion + N,N-dimethylethanolamine + 2 H+  (cytosol)

596. Palmitoyl-CoA:L-serine C-palmitoyltransferase (decarboxylating) (2.3.1.50) (UF01035_C)
   H+ + palmitoyl-CoA(4-) + L-serine zwitterion -> 3-dehydrosphinganinium(1+) + CO2 + coenzyme A(4-)  (cytosol)
   Genes: KAH1884123.1

597. ATP:pyridoxal 5'-phosphotransferase (2.7.1.35) (UF01333_C)
   ATP(4-) + pyridoxal -> ADP(3-) + H+ + pyridoxal 5'-phosphate(2-)  (cytosol)
   Genes: KAH1868041.1

598. D-Glucose:D-fructose oxidoreductase (1.1.99.28) (UF00305_C)
   D-fructose + alpha-D-glucose -> D-glucono-1,5-lactone + D-sorbitol  (cytosol)
   Genes: KAH1888145.1

599. D-Glucono-1.5-lactone lactonohydrolase (3.1.1.17) (UF01522_C)
   D-glucono-1,5-lactone + H2O -> D-gluconate + H+  (cytosol)
   Genes: KAH1888491.1

600. ATP:D-Gluconate 6-phosphotransferase (2.7.1.12) (UF01292_C)
   ATP(4-) + D-gluconate -> 6-phosphonatooxy-D-gluconate + ADP(3-) + H+  (cytosol)
   Genes: KAH1881140.1

601. dATP:D-fructose 6-phosphotransferase (2.7.1.1) (UF01270_C)
   dATP(4-) + D-fructose -> dADP(3-) + beta-D-fructofuranose 6-phosphate(2-) + H+  (cytosol)
   Genes: KAH1884356.1

602. ATP:D-fructose-6-phosphate 1-phosphotransferase (2.7.1.11) (UF01282_C)
   beta-D-fructofuranose 6-phosphate(2-) + UTP(4-) -> beta-D-fructofuranose 1,6-bisphosphate(4-) + H+ + UDP(3-)  (cytosol)
   Genes: KAH1879731.1

603. D-Fructose 1.6-bisphosphate 1-phosphohydrolase (3.1.3.11) (UF01618_C)
   beta-D-fructofuranose 1,6-bisphosphate(4-) + H2O -> beta-D-fructofuranose 6-phosphate(2-) + phosphate  (cytosol)
   Genes: KAH1881908.1

604. ATP:D-fructose-6-phosphate 1-phosphotransferase (2.7.1.11) (UF01284_C)
   ATP(4-) + beta-D-fructofuranose 6-phosphate(2-) -> ADP(3-) + beta-D-fructofuranose 1,6-bisphosphate(4-) + H+  (cytosol)
   Genes: KAH1879731.1

605. D-mannose-6-phosphate aldose-ketose-isomerase (5.3.1.8) (UF02171_C)
   beta-D-fructofuranose 6-phosphate(2-) <-> alpha-D-mannose 6-phosphate(2-)  (cytosol)
   Genes: KAH1869383.1

606. D-mannose 6-phosphate 1.6-phosphomutase (5.4.2.8) (UF02231_C)
   alpha-D-mannose 6-phosphate(2-) <-> alpha-D-mannose 1-phosphate(2-)  (cytosol)
   Genes: KAH1878847.1

607. (3.1.3.-) (UF01608_C)
   H2O + alpha-D-mannose 1-phosphate(2-) -> D-mannose + phosphate  (cytosol)

608. ATP:D-mannose 6-phosphotransferase (2.7.1.1) (UF01266_C)
   dATP(4-) + D-mannose -> dADP(3-) + H+ + alpha-D-mannose 6-phosphate(2-)  (cytosol)
   Genes: KAH1884356.1

609. ITP:D-mannose 6-phosphotransferase (2.7.1.1) (UF01269_C)
   ITP(4-) + D-mannose -> H+ + IDP(3-) + alpha-D-mannose 6-phosphate(2-)  (cytosol)
   Genes: KAH1884356.1

610. ATP:D-mannose 6-phosphotransferase (2.7.1.1|2.7.1.7) (UF01274_C)
   ATP(4-) + D-mannose -> ADP(3-) + H+ + alpha-D-mannose 6-phosphate(2-)  (cytosol)
   Genes: KAH1884356.1

611. Epimelibiose galactohydrolase (3.2.1.22) (UF01725_C)
   D-galactopyranose + D-mannose <-> epimelibiose + H2O  (cytosol)
   Genes: KAH1873586.1 or KAH1863122.1

612. D-Glucose 6-phosphate ketol-isomerase (5.3.1.9) (UF02172_C)
   alpha-D-glucose 6-phosphate(2-) <-> beta-D-fructofuranose 6-phosphate(2-)  (cytosol)
   Genes: KAH1871338.1

613. ITP:D-fructose 6-phosphotransferase (2.7.1.1) (UF01271_C)
   D-fructose + ITP(4-) -> beta-D-fructofuranose 6-phosphate(2-) + H+ + IDP(3-)  (cytosol)
   Genes: KAH1884356.1

614. ATP:D-fructose 6-phosphotransferase (2.7.1.1|2.7.1.4) (UF01273_C)
   ATP(4-) + D-fructose -> ADP(3-) + beta-D-fructofuranose 6-phosphate(2-) + H+  (cytosol)
   Genes: KAH1884356.1

615. ATP:D-fructose 1-phosphotransferase (2.7.1.3) (UF01326_C)
   ATP(4-) + D-fructose -> ADP(3-) + D-fructofuranose 1-phosphate(2-) + H+  (cytosol)
   Genes: KAH1865005.1

616. (3.1.3.68) (UF01664_C)
   D-fructofuranose 1-phosphate(2-) + H2O -> D-fructose + phosphate  (cytosol)
   Genes: KAH1888561.1

617. L-Tryptophan -tRNA(Trp) ligase (AMP-forming) (6.1.1.2) (UF02255_C)
   ATP(4-) + TRNA(Trp) + L-tryptophan zwitterion -> AMP(2-) + diphosphate(3-) + Trp-tRNA(Trp)  (cytosol)
   Genes: KAH1869898.1

618. chorismate pyruvate-lyase (amino-accepting anthranilate-forming) (4.1.3.27) (UF01951_C)
   chorismate(2-) + ammonium -> anthranilate + H2O + H+ + pyruvate  (cytosol)
   Genes: KAH1883891.1

619. Chorismate pyruvatemutase (5.4.99.5) (UF02235_C)
   chorismate(2-) -> (1s,4s)-prephenate(2-)  (cytosol)
   Genes: KAH1882105.1

620. prephenate hydro-lyase (decarboxylating phenylpyruvate-forming) (4.2.1.51|4.2.1.91) (UF02100_C)
   H+ + (1s,4s)-prephenate(2-) -> CO2 + H2O + keto-phenylpyruvate  (cytosol)
   Genes: KAH1874514.1

621. Phenylpyruvate:oxygen oxidoreductase (hydroxylating.decarboxylating) (1.13.11.27) (UF00324_C)
   dioxygen + keto-phenylpyruvate -> (2-hydroxyphenyl)acetate + CO2  (cytosol)
   Genes: KAH1873127.1 or KAH1880606.1

622. 4-amino-4-deoxychorismate pyruvate-lyase (4.1.3.38) (UF01954_C)
   4-amino-4-deoxychorismate(1-) -> 4-aminobenzoate + H+ + pyruvate  (cytosol)
   Genes: KAH1869899.1 or KAH1869897.1

623. UTP:uridine 5'-phosphotransferase (2.7.1.48) (UF01354_C)
   uridine + UTP(4-) -> H+ + UDP(3-) + UMP(2-)  (cytosol)
   Genes: KAH1872408.1

624. UTP:N-acetyl-D-glucosamine-1-phosphate uridylyltransferase (2.7.7.23) (UF01474_C)
   N-acetyl-alpha-D-glucosamine 1-phosphate(2-) + H+ + UTP(4-) -> diphosphate(3-) + UDP-N-acetyl-alpha-D-glucosamine(2-)  (cytosol)
   Genes: KAH1883070.1

625. UDP-N-acetyl-D-glucosamine:chitin 4-beta-N-acetylglucosaminyl-transferase (2.4.1.16) (UF01102_C)
   UDP-N-acetyl-alpha-D-glucosamine(2-) -> Chitin monomer + H+ + UDP(3-)  (cytosol)
   Genes: KAH1869712.1

626. chitinase (3.2.1.14) (UF01716_C)
   Chitin monomer + H2O -> N-acetyl-D-glucosamine  (cytosol)
   Genes: KAH1888855.1

627. Chitin amidohydrolase (3.5.1.41) (UF01771_C)
   Chitin monomer + H2O -> acetate + chitosan + H+  (cytosol)
   Genes: KAH1883055.1

628. (3.2.1.132) (UF01715_C)
   chitosan + H2O -> 2-dehydro-D-gluconate + H+  (cytosol)
   Genes: KAH1887055.1

629. artificial (UF02405_C)
   4.9208 Chitin monomer -> chitin 1 g  (cytosol)

630. UTP:D-glucose-1-phosphate uridylyltransferase (2.7.7.9|2.7.7.64) (UF01482_C)
   alpha-D-glucose 1-phosphate(2-) + H+ + UTP(4-) -> diphosphate(3-) + UDP-D-glucose(2-)  (cytosol)
   Genes: KAH1883102.1

631. (2.4.1.11) (UF01093_C)
   H2O + UDP-D-glucose(2-) -> Glycogen C6H10O5 + H+ + UDP(3-)  (cytosol)
   Genes: KAH1887984.1

632. (2.4.1.1) (UF01092_C)
   Glycogen C6H10O5 + phosphate -> alpha-D-glucose 1-phosphate(2-)  (cytosol)
   Genes: KAH1883908.1

633. D-Glucose 1-phosphate 1.6-phosphomutase (5.4.2.2|5.4.2.5) (UF02226_C)
   alpha-D-glucose 6-phosphate(2-) <-> alpha-D-glucose 1-phosphate(2-)  (cytosol)
   Genes: KAH1885978.1

634. UDP-glucose:D-galactose-1-phosphate uridylyltransferase (2.7.7.12) (UF01468_C)
   alpha-D-galactose 1-phosphate(2-) + UDP-D-glucose(2-) <-> alpha-D-glucose 1-phosphate(2-) + UDP-alpha-D-galactose(2-)  (cytosol)
   Genes: KAH1865467.1

635. UDP-glucose 4-epimerase UDP-D-glucose 4-epimerase (5.1.3.2) (UF02159_C), EC 5.1.3.3
   UDP-alpha-D-galactose(2-) <-> UDP-D-glucose(2-)  (cytosol)
   Genes: KAH1877390.1 or KAH1874745.1

636. Glycogen synthase (2.4.1.11) (UF01094_C)
   H2O + UDP-D-glucose(2-) -> (1,4-alpha-D-glucosyl)n + H+ + UDP(3-)  (cytosol)
   Genes: KAH1887984.1

637. (2.4.1.18) (UF01104_C)
   (1,4-alpha-D-glucosyl)n -> Glycogen C6H10O5  (cytosol)
   Genes: KAH1885468.1

638. (3.2.1.3) (UF01729_C)
   Glycogen C6H10O5 + H2O -> alpha-D-glucose  (cytosol)
   Genes: KAH1866150.1 or KAH1884850.1

639. ATP:D-glucose 6-phosphotransferase (2.7.1.1|2.7.1.2) (UF01272_C)
   ATP(4-) + alpha-D-glucose -> ADP(3-) + alpha-D-glucose 6-phosphate(2-) + H+  (cytosol)
   Genes: KAH1884356.1

640. UDPglucose:D-glucose-6-phosphate 1-D-glucosyltransferase (2.4.1.15) (UF01101_C)
   alpha-D-glucose 6-phosphate(2-) + UDP-D-glucose(2-) -> H+ + alpha,alpha-trehalose 6-phosphate(2-) + UDP(3-)  (cytosol)
   Genes: KAH1871395.1

641. Trehalose-6-phosphate phosphohydrolase (3.1.3.12) (UF01620_C)
   H2O + alpha,alpha-trehalose 6-phosphate(2-) -> phosphate + alpha,alpha-trehalose  (cytosol)
   Genes: KAH1871395.1

642. alpha.alpha-trehalose glucohydrolase (3.2.1.28) (UF01728_C)
   H2O + alpha,alpha-trehalose -> 2 alpha-D-glucose  (cytosol)
   Genes: KAH1884611.1

643. glycosidase (3.2.1.-) (UF01713_C)
   H2O + salicin <-> salicyl alcohol + alpha-D-glucose  (cytosol)

644. (3.2.1.21) (UF01722_C)
   alpha-D-glucose + hydroquinone -> arbutin + H2O  (cytosol)
   Genes: KAH1889932.1

645. artificial (UF02420_C)
   2.9211 alpha,alpha-trehalose -> Trehalose 1 g  (cytosol)

646. alpha.alpha-Trehalose-6-phosphate phosphoglucohydrolase (3.2.1.93) (UF01738_C)
   H2O + alpha,alpha-trehalose 6-phosphate(2-) -> alpha-D-glucose 6-phosphate(2-) + alpha-D-glucose  (cytosol)
   Genes: KAH1865462.1

647. 1D-myo-inositol-3-phosphate lyase (isomerizing) (5.5.1.4) (UF02243_C)
   alpha-D-glucose 6-phosphate(2-) -> 1D-myo-inositol 1-phosphate  (cytosol)
   Genes: KAH1872189.1

648. 1D-myo-inositol-3-phosphate lyase (isomerizing) (5.5.1.4) (UF02244_C)
   alpha-D-glucose 6-phosphate(2-) -> 1D-myo-inositol 3-phosphate  (cytosol)
   Genes: KAH1872189.1

649. 1D-myo-inositol 3-phosphate phosphohydrolase (3.1.3.25) (UF01630_C)
   H2O + 1D-myo-inositol 3-phosphate -> myo-Inositol + phosphate  (cytosol)
   Genes: KAH1884096.1

650. artificial (UF02408_C)
   5.5507 Glycogen C6H10O5 -> glycogen 1 g  (cytosol)

651. UDPglucose:1.3-D-glucan 3-D-glucosyltransferase (2.4.1.34) (UF01108_C)
   UDP-D-glucose(2-) -> (1->3)-beta-D-glucan + H+ + UDP(3-)  (cytosol)
   Genes: KAH1888973.1

652. 1.3-D-Glucan glucanohydrolase (3.2.1.58) (UF01734_C)
   (1->3)-beta-D-glucan + H2O -> alpha-D-glucose  (cytosol)
   Genes: KAH1884825.1

653. artificial (UF02407_C)
   6.1736 (1->3)-beta-D-glucan -> (1->3)-beta-D-glucan 1 g  (cytosol)

654. UTP phosphohydrolase (3.6.1.5|3.6.1.39) (UF01843_C)
   H2O + UTP(4-) -> H+ + phosphate + UDP(3-)  (cytosol)
   Genes: KAH1865040.1

655. artificial (UF02406_C)
   0.954 dATP(4-) + 0.636 dCTP(4-) + 0.636 dGTP(4-) + 0.954 dTTP(4-) + H2O + 3.179 H+ -> DNA 1 g + 3.179 diphosphate(3-)  (cytosol)

656. L-Arginine:tRNA(Arg) ligase (AMP-forming) (6.1.1.19) (UF02254_C)
   L-argininium + ATP(4-) + TRNA(Arg) -> AMP(2-) + Arg-tRNA(Arg) + diphosphate(3-)  (cytosol)
   Genes: KAH1882239.1

657. L-Cysteine:tRNA(Cys) ligase (AMP-forming) (6.1.1.16) (UF02251_C)
   ATP(4-) + L-cysteine zwitterion + TRNA(Cys) -> AMP(2-) + Cys-tRNA(Cys) + diphosphate(3-)  (cytosol)
   Genes: KAH1873502.1

658. L-Leucine:tRNA(Leu) ligase (AMP-forming) (6.1.1.4) (UF02260_C)
   ATP(4-) + L-leucine zwitterion + TRNA(Leu) -> AMP(2-) + Leu-tRNA(Leu) + diphosphate(3-)  (cytosol)
   Genes: KAH1888954.1

659. L-Methionine:tRNAMet ligase (AMP-forming) (6.1.1.10) (UF02246_C)
   ATP(4-) + L-methionine zwitterion + TRNA(Met) -> AMP(2-) + Met-tRNA(Met) + diphosphate(3-)  (cytosol)
   Genes: KAH1875074.1

660. L-Phenylalanine:tRNA(Ala) ligase (AMP-forming) (6.1.1.20) (UF02256_C)
   ATP(4-) + L-phenylalanine zwitterion + TRNA(Phe) -> AMP(2-) + Phe-tRNA(Phe) + diphosphate(3-)  (cytosol)
   Genes: KAH1886335.1

661. L-Serine:tRNA(Ser) ligase (AMP-forming) (6.1.1.11) (UF02247_C)
   ATP(4-) + L-serine zwitterion + TRNA(Ser) -> AMP(2-) + diphosphate(3-) + Ser-tRNA(Ser)  (cytosol)
   Genes: KAH1885516.1

662. L-Tyrosine:tRNA(Tyr) ligase (AMP-forming) (6.1.1.1) (UF02245_C)
   ATP(4-) + TRNA(Tyr) + L-tyrosine zwitterion -> AMP(2-) + diphosphate(3-) + Tyr-tRNA(Tyr)  (cytosol)
   Genes: KAH1889538.1

663. Urea amidohydrolase (3.5.1.5) (UF01775_C)
   H2O + 2 H+ + Urea -> CO2 + 2 ammonium  (cytosol)
   Genes: KAH1886398.1

664. Tetradecanoyl-[acyl-carrier protein]:malonyl-[acyl-carrier-protein] C-acyltransferase (decarboxylating) (2.3.1.86) (UF01053_C), EC 2.3.1.41, 2.3.1.85, 2.3.1.179, 2.3.1.-
   H+ + malonyl-[acp] + tetradecanoyl-[acp] -> 3-oxo-hexadecanoyl-[acp] + holo-[acp] + CO2  (cytosol)
   Genes: KAH1870654.1

665. L-tyrosine carboxy-lyase (tyramine-forming) (4.1.1.25|4.1.1.28) (UF01888_C)
   H+ + L-tyrosine zwitterion -> CO2 + tyraminium(1+)  (cytosol)
   Genes: KAH1884605.1

666. Tyramine:oxygen oxidoreductase(deaminating)(flavin-containing) (1.4.3.4|1.4.3.21|1.4.9.2) (UF00753_C)
   H2O + dioxygen + tyraminium(1+) -> (4-hydroxyphenyl)acetaldehyde + hydrogen peroxide + ammonium  (cytosol)
   Genes: KAH1884342.1 or KAH1887092.1 or KAH1876925.1 or KAH1880928.1

667. L-phenylalanine carboxy-lyase (phenylethylamine-forming) (4.1.1.28|4.1.1.53) (UF01890_C)
   H+ + L-phenylalanine zwitterion -> CO2 + 2-phenylethanaminium  (cytosol)
   Genes: KAH1884605.1

668. Phenethylamine:oxygen oxidoreductase (deaminating) (1.4.3.4|1.4.3.21) (UF00752_C)
   H2O + dioxygen + 2-phenylethanaminium -> hydrogen peroxide + ammonium + phenylacetaldehyde  (cytosol)
   Genes: KAH1884342.1 or KAH1887092.1 or KAH1876925.1 or KAH1880928.1

669. L-phenylalanine ammonia-lyase (trans-cinnamate-forming) (4.3.1.24|4.3.1.25) (UF02133_C)
   L-phenylalanine zwitterion -> trans-cinnamate(1-) + ammonium  (cytosol)
   Genes: KAH1877661.1

670. acetyl-CoA:carbon-dioxide ligase (ADP-forming) (6.4.1.2) (UF02388_C), EC 6.3.4.14
   acetyl-CoA(4-) + ATP(4-) + hydrogencarbonate -> ADP(3-) + H+ + malonyl-CoA(5-) + phosphate  (cytosol)
   Genes: KAH1885023.1

671. acetyl-CoA hydrolase (3.1.2.1) (UF01549_c)
   acetyl-CoA(4-) + H2O -> acetate + coenzyme A(4-) + H+  (cytosol)
   Genes: KAH1865684.1

672. ATP:(R)-mevalonate 5-phosphotransferase (2.7.1.36) (UF01335_C)
   ATP(4-) + (R)-mevalonate -> (R)-5-phosphonatomevalonate(3-) + ADP(3-) + H+  (cytosol)
   Genes: KAH1889484.1

673. ATP:(R)-5-phosphomevalonate phosphotransferase (2.7.4.2) (UF01416_C)
   (R)-5-phosphonatomevalonate(3-) + ATP(4-) -> (R)-5-diphosphonatomevalonate(4-) + ADP(3-)  (cytosol)
   Genes: KAH1885483.1

674. ATP:(R)-5-diphosphomevalonate carboxy-lyase (adding ATP) (4.1.1.33) (UF01893_C)
   (R)-5-diphosphonatomevalonate(4-) + ATP(4-) -> ADP(3-) + CO2 + isopentenyl diphosphate + phosphate  (cytosol)
   Genes: KAH1889421.1

675. Dimethylallyl-diphosphate:isopentenyl-diphosphate dimethylallyltranstransferase (2.5.1.1) (UF01149_C)
   dimethylallyl diphosphate + isopentenyl diphosphate -> geranyl diphosphate(3-) + diphosphate(3-)  (cytosol)
   Genes: KAH1869396.1

676. Geranyl-diphosphate:isopentenyl-diphosphate geranyltrans-transferase (2.5.1.10) (UF01150_C)
   geranyl diphosphate(3-) + isopentenyl diphosphate -> 2-trans,6-trans-farnesyl diphosphate(3-) + diphosphate(3-)  (cytosol)
   Genes: KAH1869396.1

677. trans.trans-Farnesyl-diphosphate:isopentenyl-diphosphate farnesyltranstransferase (2.5.1.29) (UF01157_C)
   2-trans,6-trans-farnesyl diphosphate(3-) + isopentenyl diphosphate -> geranylgeranyl diphosphate(3-) + diphosphate(3-)  (cytosol)
   Genes: KAH1869396.1

678. geranylgeranyl-diphosphate:geranylgeranyl-diphosphate geranylgeranyltransferase (15-cis-phytoene forming) (2.5.1.32) (UF01160_C)
   2 geranylgeranyl diphosphate(3-) -> 15-cis-phytoene + 2 diphosphate(3-)  (cytosol)

679. Isopentenyl-diphosphate delta3-delta2-isomerase (5.3.3.2) (UF02175_C)
   isopentenyl diphosphate <-> dimethylallyl diphosphate  (cytosol)
   Genes: KAH1879602.1

680. (S)-3-hydroxy-3-methylglutaryl-CoA acetoacetate-lyase (acetyl-CoA-forming) (4.1.3.4) (UF01955_c)
   (S)-3-hydroxy-3-methylglutaryl-CoA -> acetoacetate + acetyl-CoA(4-)  (cytosol)
   Genes: KAH1883113.1 or KAH1881293.1

681. sterol estarase (3.1.1.13) (UF01516_c)
   ergosterol ester + H2O -> ergosterol + fatty acid  (cytosol)
   Genes: KAH1889549.1

682. 5.10-Methenyltetrahydrofolate 5-hydrolase (decyclizing) (3.5.4.9) (UF01810_C)
   10-formyltetrahydrofolate(2-) + H+ <-> H2O + (6R)-5,10-methenyltetrahydrofolate  (cytosol)
   Genes: KAH1881668.1

683. L-serine hydro-lyase (adding homocysteine  L-cystathionine-forming) (4.2.1.22) (UF02091_C)
   L-homocysteine zwitterion + L-serine zwitterion -> L-cystathionine dizwitterion + H2O  (cytosol)
   Genes: KAH1875114.1

684. L-cystathionine cysteine-lyase (deaminating 2-oxobutanoate-forming) (4.4.1.1) (UF02143_C)
   L-cystathionine dizwitterion + H2O -> 2-oxobutanoate + L-cysteine zwitterion + ammonium  (cytosol)
   Genes: KAH1880763.1

685. L-cysteine hydrogen-sulfide-lyase (deaminating pyruvate-forming) (4.4.1.1) (UF02144_C)
   L-cysteine zwitterion + H2O -> hydrogen sulfide + ammonium + pyruvate  (cytosol)
   Genes: KAH1880763.1

686. L-cystathionine L-homocysteine-lyase (deaminating; pyruvate-forming) (UF02151_C), EC 4.4.1.8, 4.4.1.13
   L-cystathionine dizwitterion + H2O -> L-homocysteine zwitterion + ammonium + pyruvate  (cytosol)
   Genes: KAH1871516.1 or KAH1880571.1

687. ATP:L-methionine S-adenosyltransferase (2.5.1.6) (UF01170_C)
   ATP(4-) + H2O + L-methionine zwitterion -> S-adenosyl-L-methionine zwitterion + phosphate + diphosphate(3-)  (cytosol)
   Genes: KAH1888555.1

688. S-adenosyl-L-methionine:uroporphyrin-III C-methyltransferase (2.1.1.107) (UF00826_C)
   2 S-adenosyl-L-methionine zwitterion + uroporphyrinogen III(8-) -> 2 S-adenosyl-L-homocysteine zwitterion + dihydrosirohydrochlorin + 4 H+  (cytosol)
   Genes: KAH1887396.1

689. malonyl-[acyl-carrier protein] O-methyltransferase (2.1.1.197) (UF00836_C)
   S-adenosyl-L-methionine zwitterion + malonyl-[acp] -> S-adenosyl-L-homocysteine zwitterion + malonate-methylester-[acp]  (cytosol)

690. beta-ketoacyl-[acyl-carrier-protein] synthase I (2.3.1.41) (UF01029_C), EC 2.3.1.85, 2.3.1.86, 2.3.1.179, 2.3.1.-
   malonyl-[acp] + malonate-methylester-[acp] -> 3-ketoglutarate-methylester-[acp] + holo-[acp]  (cytosol)
   Genes: KAH1870654.1

691. 3'-phospho-5'-adenylyl sulfate 3'-phosphohydrolase (3.1.3.7) (UF01666_C)
   H2O + 3'-phosphonato-5'-adenylyl sulfate(4-) -> 5'-adenylyl sulfate(2-) + phosphate  (cytosol)
   Genes: KAH1871540.1 or KAH1876413.1

692. APS:ATP adenylyltransferase (2.7.7.53) (UF01481_C)
   5'-adenylyl sulfate(2-) + ATP(4-) -> P(1),P(4)-bis(5'-adenosyl) tetraphosphate(4-) + sulfate  (cytosol)
   Genes: KAH1877249.1

693. (3.6.1.17|3.6.1.40.5) (UF01827_C)
   P(1),P(4)-bis(5'-adenosyl) tetraphosphate(4-) + H2O -> AMP(2-) + ATP(4-) + 2 H+  (cytosol)
   Genes: KAH1888949.1

694. purine-nucleoside phosphorylase (2.4.2.1) (UF01114_C)
   ATP(4-) + 5'-deoxyadenosine + H2O + H+ -> adenine + ADP(3-) + D-5-deoxyribose 1-phosphate  (cytosol)
   Genes: KAH1868930.1

695. NoEC (UF02878_C)
   D-5-deoxyribose 1-phosphate <-> D-5-deoxyribulose 1-phosphate  (cytosol)

696. ATP:N-ribosylnicotinamide 5'-phosphotransferase (2.7.1.22) (UF01319_C)
   ATP(4-) + N-ribosylnicotinamide -> ADP(3-) + H+ + NMN(-)  (cytosol)
   Genes: KAH1880585.1

697. ATP:uridine 5'-phosphotransferase (2.7.1.48) (UF01360_C)
   ATP(4-) + uridine -> ADP(3-) + H+ + UMP(2-)  (cytosol)
   Genes: KAH1872408.1

698. ATP:shikimate 3-phosphotransferase (2.7.1.71) (UF01378_C)
   ATP(4-) + shikimate -> ADP(3-) + 2 H+ + shikimate 5-phosphate(3-)  (cytosol)
   Genes: KAH1876954.1

699. ATP:ethanolamine O-phosphotransferase (2.7.1.82) (UF01397_C)
   ATP(4-) + ethanolaminium(1+) -> ADP(3-) + O-phosphonatoethanaminium(1-) + H+  (cytosol)
   Genes: KAH1888353.1

700. ATP:1D-myo-inositol 1-diphosphate 2.3.4.5.6-pentakisphosphate 5-phosphotransferase (2.7.4.21) (UF01418_C)
   ATP(4-) + H+ + 1-diphospho-1D-myo-inositol 2,3,4,5,6-pentakisphosphate(13-) -> ADP(3-) + 1,5-bis(diphospho)-1D-myo-inositol 2,3,4,6-tetrakisphosphate(13-)  (cytosol)
   Genes: KAH1875829.1

701. (3.6.1.52) (UF01849_C)
   H2O + 1,5-bis(diphospho)-1D-myo-inositol 2,3,4,6-tetrakisphosphate(13-) -> 2 H+ + phosphate + 1-diphospho-1D-myo-inositol 2,3,4,5,6-pentakisphosphate(13-)  (cytosol)
   Genes: KAH1887841.1

702. ATP:dAMP phosphotransferase (2.7.4.3|2.7.4.11) (UF01426_C)
   ATP(4-) + dAMP(2-) -> ADP(3-) + dADP(3-)  (cytosol)
   Genes: KAH1879115.1 or KAH1866880.1